Model Exported from COBRA Toolbox (hongzhonglu/yeast_GEM_multi_omics_analysis): Pyrimidine metabolism
Organism: Saccharomyces cerevisiae S288C
34 reactions and 25 genes.

reaction | equation | compartment | EC | gene rule | PMID
carbamoyl-phosphate synthase (glutamine-hydrolysing) | 2 ATP + bicarbonate + H2O + L-glutamine -> 2 ADP + carbamoyl phosphate + 2 H+ + L-glutamate + phosphate | cytoplasm | - | URA2 [YJL130C] and CPA2 [YJR109C] and CPA1 [YOR303W] | -
aspartate carbamoyltransferase | carbamoyl phosphate + L-aspartate -> H+ + N-carbamoyl-L-aspartate + phosphate | cytoplasm | - | URA2 [YJL130C] | -
dihydroorotase | (S)-dihydroorotate + H2O <-> H+ + N-carbamoyl-L-aspartate | cytoplasm | - | URA4 [YLR420W] | -
dCMP deaminase | dCMP + H+ + H2O <-> ammonium + dUMP | cytoplasm | - | DCD1 [YHR144C] | -
thymidylate synthase | 5,10-methylenetetrahydrofolate + dUMP -> dihydrofolic acid + dTMP | cytoplasm | - | CDC21 [YOR074C] | -
5'-nucleotidase (dUMP) | dUMP + H2O -> 2'-deoxyuridine + phosphate | cytoplasm | - | - | -
deoxyuridine kinase (ATP:deoxyuridine) | 2'-deoxyuridine + ATP -> ADP + dUMP + H+ | cytoplasm | - | - | -
dihydoorotic acid dehydrogenase | (S)-dihydroorotate + fumarate -> orotate + succinate | cytoplasm | - | URA1 [YKL216W] | -
orotate phosphoribosyltransferase | diphosphate + orotidine 5'-(dihydrogen phosphate) <-> orotate + PRPP | cytoplasm | - | URA5 [YML106W] or URA10 [YMR271C] | -
uracil phosphoribosyltransferase | PRPP + uracil -> diphosphate + UMP | cytoplasm | - | FUR1 [YHR128W] | -
UMP kinase | ATP + UMP -> ADP + UDP | cytoplasm | - | URA6 [YKL024C] | -
nucleoside diphosphatase | H2O + UDP -> H+ + phosphate + UMP | cytoplasm | - | YND1 [YER005W] | -
nucleoside-diphosphate kinase (ATP:UDP) | ATP + UDP -> ADP + UTP | cytoplasm | - | YNK1 [YKL067W] | -
CTP synthase (NH3) | ammonium + ATP + UTP -> ADP + CTP + 2 H+ + phosphate | cytoplasm | - | URA7 [YBL039C] or URA8 [YJR103W] | -
nucleoside triphosphatase | CTP + H2O -> CDP + H+ + phosphate | cytoplasm | - | YND1 [YER005W] | -
nucleoside diphosphatase | CDP + H2O -> CMP + H+ + phosphate | cytoplasm | - | YND1 [YER005W] | -
nucleoside diphosphate kinase | ATP + CDP -> ADP + CTP | cytoplasm | - | YNK1 [YKL067W] | -
ribonucleoside-triphosphate reductase (CTP) | CTP + H+ + TRX1 -> dCTP + H2O + TRX1 disulphide | cytoplasm | - | TRX2 [YGR209C] | -
ribonucleotide reductase | CDP + H+ + TRX1 -> dCDP + H2O + TRX1 disulphide | cytoplasm | - | RNR1 [YER070W] or RNR4 [YGR180C] or RNR3 [YIL066C] or RNR2 [YJL026W] | -
cytidylate kinase (dCMP) | ATP + dCMP <-> ADP + dCDP | cytoplasm | - | URA6 [YKL024C] | -
nucleoside triphosphatase | H2O + UTP -> H+ + phosphate + UDP | cytoplasm | - | YND1 [YER005W] | -
ribonucleoside-triphosphate reductase (UTP) | H+ + UTP + TRX1 -> dUTP + H2O + TRX1 disulphide | cytoplasm | - | TRX2 [YGR209C] | -
orotidine-5'-phosphate decarboxylase | H+ + orotidine 5'-(dihydrogen phosphate) -> CO2 + UMP | cytoplasm | - | URA3 [YEL021W] | -
ribonucleotide reductase | CDP + H+ + TRX1 -> dCDP + H2O + TRX1 disulphide | cytoplasm | - | RNR1 [YER070W] or RNR4 [YGR180C] or RNR3 [YIL066C] or RNR2 [YJL026W] | -
CMP nucleosidase | CMP + H2O -> cytosine + ribose-5-phosphate | cytoplasm | - | - | -
yUMP synthetase | ribose-5-phosphate + uracil <-> H2O + pseudouridine 5'-phosphate | cytoplasm | - | DEG1 [YFL001W] or PUS2 [YGL063W] or PUS4 [YNL292W] or PUS1 [YPL212C] | -
cytidylate kinase (CMP) | ATP + CMP -> ADP + CDP | cytoplasm | - | URA6 [YKL024C] | -
alkaline phosphatase | H2O + uridine 2'-phosphate -> phosphate + uridine | cytoplasm | - | - | -
pyrimidine-nucleoside phosphorylase (uracil) | phosphate + uridine <-> alpha-D-ribose 1-phosphate(2-) + uracil | cytoplasm | - | - | -
Uridine 3'-monophosphate phosphohydrolase | H2O + 3'-UMP -> phosphate + uridine | cytoplasm | - | - | -
alkaline phosphatase | H2O + cytidine 2'-phosphate -> cytidine + phosphate | cytoplasm | - | - | -
deoxynucleotide 3'-phosphatase | H2O + thymidine 3'-monophosphate -> phosphate + thymidine | cytoplasm | - | - | -
thymidine kinase (ATP:thymidine) | ATP + thymidine -> ADP + dTMP + H+ | cytoplasm | - | - | -
nucleotide-specific phosphatase (thymidine 5'-monophosphate) | H2O + thymidine 5'-monophosphate -> phosphate + thymidine | cytoplasm | - | - | -